Methylglyoxal Metabolism in an organism or community that the file does not name
Subsystem of model_uvarum (saranicolesousa/S4WC), a genome-scale metabolic model of an organism or community that the file does not name. It holds 5 reactions and 7 genes.
The model file names no subsystems; reactions are grouped by the subsystem or pathway that their identifiers have in BiGG, VMH, KEGG or MetaCyc, so a group may be only a fragment of its pathway.

reaction | equation | compartment | EC | gene rule | PMID
Aminoacetone:oxygen oxidoreductase(deaminating)(flavin-containing) | Aminoacetone + H2O + O2 => Hydrogen peroxide + Methylglyoxal + Ammonium | cytosol | 1.4.3.4, 1.4.3.21, 1.4.3.6 | GMM39842.1 | -
L-Lactaldehyde:NADP+ 1-oxidoreductase | H+ + Methylglyoxal + NADPH => L-Lactaldehyde + NADP+ | cytosol | 1.1.1.283, 1.2.1.49 | GRE3 [GMM42817.1] or GMM41661.1 or GMM41662.1 | -
Lactoylglutathione lyase | Reduced glutathione + Methylglyoxal => (R)-S-Lactoylglutathione | cytosol | 4.4.1.5 | GMM41143.1 or GMM41144.1 | -
Hydroxyacylglutathione hydrolase | H2O + (R)-S-Lactoylglutathione => Reduced glutathione + H+ + D-Lactate | cytosol | 3.1.2.6 | GLO2 [GMM41597.1] | -
Methylglyoxal synthase | Dihydroxyacetone phosphate => Methylglyoxal + Phosphate | cytosol | 4.2.3.3 | - | -

Genes: GMM39842.1, GLO2, GRE3, GMM41661.1, GMM41662.1, GMM41143.1, GMM41144.1